Biosynthesis of cofactors - Parageobacillus thermoglucosidasius C56-YS93 (part 2 of 2)
KEGG pathway gth01240
Organism: Parageobacillus thermoglucosidasius C56-YS93 (Prokaryotes > Bacteria > Bacilli > Parageobacillus)
Genes are placed on KEGG's reference pathway by orthology. The organism may not use every step.

Cobalamin biosynthesis, anaerobic, uroporphyrinogen III => sirohydrochlorin => cobyrinate a,c-diamide (module M00924, partly present):
3) Sirohydrochlorin => Cobalt-sirohydrochlorin. Sirohydrochlorin + Cobalt ion <=> Cobalt-sirohydrochlorin + 2 H+ (R05807, EC 4.99.1.3). Catalysed by sirohydrochlorin cobaltochelatase: Geoth_2178.
4) Cobalt-sirohydrochlorin => Cobalt-factor III. Cobalt-sirohydrochlorin + S-Adenosyl-L-methionine <=> Cobalt-factor III + S-Adenosyl-L-homocysteine (R05808, EC 2.1.1.151). Catalysed by precorrin-2/cobalt-factor-2 C20-methyltransferase: Geoth_2173.
5) Cobalt-factor III => Cobalt-precorrin 4. S-Adenosyl-L-methionine + Cobalt-factor III + Reduced acceptor <=> S-Adenosyl-L-homocysteine + Cobalt-precorrin 4 + Acceptor (R11580, EC 2.1.1.272). Catalysed by cobalt-factor III methyltransferase: Geoth_2179.
6) Cobalt-precorrin 4 => Cobalt-precorrin 5A. Cobalt-precorrin 4 + S-Adenosyl-L-methionine <=> Cobalt-precorrin 5A + S-Adenosyl-L-homocysteine (R05810, EC 2.1.1.271). Catalysed by precorrin-4/cobalt-precorrin-4 C11-methyltransferase: Geoth_2172.
7) Cobalt-precorrin 5A => Cobalt-precorrin 5B. Cobalt-precorrin 5A + H2O <=> Cobalt-precorrin 5B + Acetaldehyde (R07772, EC 3.7.1.12). Catalysed by cobalt-precorrin 5A hydrolase: Geoth_2171.
8) Cobalt-precorrin 5B => Cobalt-precorrin 6. Cobalt-precorrin 5B + S-Adenosyl-L-methionine <=> Cobalt-precorrin 6 + S-Adenosyl-L-homocysteine (R07773, EC 2.1.1.195). Catalysed by cobalt-precorrin-5B (C1)-methyltransferase: Geoth_2175.
9) Cobalt-precorrin 6 => Cobalt-dihydro-precorrin 6. Cobalt-precorrin 6 + NADH + H+ <=> Cobalt-dihydro-precorrin 6 + NAD+ (R05812, EC 1.3.1.106). Catalysed by precorrin-6A/cobalt-precorrin-6A reductase: Geoth_2177.
10) Cobalt-dihydro-precorrin 6 => Cobalt-precorrin 7. Cobalt-dihydro-precorrin 6 + S-Adenosyl-L-methionine <=> Cobalt-precorrin 7 + S-Adenosyl-L-homocysteine + CO2 (R07774, EC 2.1.1.196). Catalysed by precorrin-6B C5,15-methyltransferase / cobalt-precorrin-6B C5,C15-methyltransferase: Geoth_2174.
11) Cobalt-precorrin 7 => Cobalt-precorrin 8. Cobalt-precorrin 7 + S-Adenosyl-L-methionine <=> Cobalt-precorrin 8 + S-Adenosyl-L-homocysteine (R07775, EC 2.1.1.289). Catalysed by precorrin-6B C5,15-methyltransferase / cobalt-precorrin-6B C5,C15-methyltransferase: Geoth_2174.
12) Cobalt-precorrin 8 <=> Cobyrinate (R05814, EC 5.4.99.60). Catalysed by precorrin-8X/cobalt-precorrin-8 methylmutase: Geoth_2176.
13) Cobyrinate => Cob(II)yrinate a,c diamide. Cobyrinate + 2 L-Glutamine + 2 ATP + 2 H2O <=> Cob(II)yrinate a,c diamide + 2 L-Glutamate + 2 ADP + 2 Orthophosphate (R05815, EC 6.3.5.11). Catalysed by cobyrinic acid a,c-diamide synthase: Geoth_2170.

Heme biosynthesis, plants and bacteria, glutamate => heme (module M00121, partly present):
1) L-Glutamate => L-Glutamyl-tRNA(Glu). tRNA(Glu) + L-Glutamate + ATP <=> L-Glutamyl-tRNA(Glu) + Diphosphate + AMP (R05578, EC 6.1.1.24). Catalysed by nondiscriminating glutamyl-tRNA synthetase: Geoth_0107.
2) L-Glutamyl-tRNA(Glu) => (S)-4-Amino-5-oxopentanoate. Reaction R04109 (Geoth_0993), as in step 1 of module M00926.
3) (S)-4-Amino-5-oxopentanoate => 5-Aminolevulinate. Reaction R02272 (Geoth_0998, Geoth_3355), as in step 2 of module M00926.
4) 5-Aminolevulinate => Porphobilinogen. Reaction R00036 (Geoth_0997), as in step 3 of module M00926.
5) Porphobilinogen => Hydroxymethylbilane. Reaction R00084 (Geoth_0995), as in step 4 of module M00926.
6) Hydroxymethylbilane => Uroporphyrinogen III. Reaction R03165 (Geoth_0996, Geoth_2202), as in step 5 of module M00926.
7) Uroporphyrinogen III => Coproporphyrinogen III. Reaction R03197 (Geoth_3167), as in step 6 of module M00926.
8) Coproporphyrinogen III => Protoporphyrinogen IX. Coproporphyrinogen III + 2 S-Adenosyl-L-methionine <=> Protoporphyrinogen IX + 2 CO2 + 2 L-Methionine + 2 5'-Deoxyadenosine (R06895, EC 1.3.98.3). Catalysed by oxygen-independent coproporphyrinogen III oxidase: Geoth_1169, Geoth_3186.
9) Protoporphyrinogen IX => Protoporphyrin. Protoporphyrinogen IX + 3 Oxygen <=> Protoporphyrin + 3 Hydrogen peroxide (R03222, EC 1.3.3.4). Catalysed by protoporphyrinogen/coproporphyrinogen III oxidase: Geoth_3165.
10) Protoporphyrin => Heme. Protoporphyrin + Fe2+ <=> Heme + 2 H+ (R00310, EC 4.98.1.1). Catalysed by protoporphyrin/coproporphyrin ferrochelatase: Geoth_3166.

Pimeloyl-ACP biosynthesis, BioC-BioH pathway, malonyl-ACP => pimeloyl-ACP (module M00572, partly present):
1) Malonyl-[acyl-carrier protein] => Malonyl-[acp] methyl ester. Reaction R09543. No gene is listed for this step.
2) Malonyl-[acp] methyl ester => 3-Ketoglutaryl-[acp] methyl ester. Malonyl-[acp] methyl ester + Malonyl-[acyl-carrier protein] <=> 3-Ketoglutaryl-[acp] methyl ester + CO2 + Acyl-carrier protein (R10115, EC 2.3.1.179). Catalysed by 3-oxoacyl-[acyl-carrier-protein] synthase II: Geoth_3060, Geoth_3619.
3) 3-Ketoglutaryl-[acp] methyl ester => 3-Hydroxyglutaryl-[acp] methyl ester. 3-Ketoglutaryl-[acp] methyl ester + NADPH + H+ <=> 3-Hydroxyglutaryl-[acp] methyl ester + NADP+ (R10116, EC 1.1.1.100). Catalysed by 3-oxoacyl-[acyl-carrier protein] reductase: Geoth_0885, Geoth_1858, Geoth_2630, Geoth_2732, Geoth_2894.
4) 3-Hydroxyglutaryl-[acp] methyl ester => Enoylglutaryl-[acp] methyl ester. 3-Hydroxyglutaryl-[acp] methyl ester <=> Enoylglutaryl-[acp] methyl ester + H2O (R10117, EC 4.2.1.59). Catalysed by 3-hydroxyacyl-[acyl-carrier-protein] dehydratase: Geoth_3776.
5) Enoylglutaryl-[acp] methyl ester => Glutaryl-[acp] methyl ester. Enoylglutaryl-[acp] methyl ester + NADPH + H+ <=> Glutaryl-[acp] methyl ester + NADP+ (R10118, EC 1.3.1.10). Catalysed by enoyl-[acyl-carrier protein] reductase I: Geoth_3031.
6) Glutaryl-[acp] methyl ester => 3-Ketopimeloyl-[acp] methyl ester. Glutaryl-[acp] methyl ester + Malonyl-[acyl-carrier protein] <=> 3-Ketopimeloyl-[acp] methyl ester + CO2 + Acyl-carrier protein (R10119, EC 2.3.1.179). Catalysed by 3-oxoacyl-[acyl-carrier-protein] synthase II: Geoth_3060, Geoth_3619.
7) 3-Ketopimeloyl-[acp] methyl ester => 3-Hydroxypimeloyl-[acp] methyl ester. 3-Ketopimeloyl-[acp] methyl ester + NADPH + H+ <=> 3-Hydroxypimeloyl-[acp] methyl ester + NADP+ (R10120, EC 1.1.1.100). Catalysed by 3-oxoacyl-[acyl-carrier protein] reductase: Geoth_0885, Geoth_1858, Geoth_2630, Geoth_2732, Geoth_2894.
8) 3-Hydroxypimeloyl-[acp] methyl ester => Enoylpimeloyl-[acp] methyl ester. 3-Hydroxypimeloyl-[acp] methyl ester <=> Enoylpimeloyl-[acp] methyl ester + H2O (R10121, EC 4.2.1.59). Catalysed by 3-hydroxyacyl-[acyl-carrier-protein] dehydratase: Geoth_3776.
9) Enoylpimeloyl-[acp] methyl ester => Pimeloyl-[acyl-carrier protein] methyl ester. Enoylpimeloyl-[acp] methyl ester + NADPH + H+ <=> Pimeloyl-[acyl-carrier protein] methyl ester + NADP+ (R10122, EC 1.3.1.10). Catalysed by enoyl-[acyl-carrier protein] reductase I: Geoth_3031.
10) Pimeloyl-[acyl-carrier protein] methyl ester => Pimeloyl-[acyl-carrier protein]. Reaction R09725. No gene is listed for this step.

Thiamine biosynthesis, prokaryotes, AIR (+ DXP/glycine) => TMP/TPP (module M00895, partly present):
1) Sulfur-carrier protein => Adenylyl-[sulfur-carrier protein]. Sulfur-carrier protein + ATP <=> Adenylyl-[sulfur-carrier protein] + Diphosphate (R07459, EC 2.7.7.73). Catalysed by sulfur carrier protein ThiS adenylyltransferase: Geoth_3203.
2) Adenylyl-[sulfur-carrier protein] => Thiocarboxy-[sulfur-carrier protein]. [Enzyme]-S-sulfanylcysteine + Adenylyl-[sulfur-carrier protein] + Reduced acceptor <=> AMP + Thiocarboxy-[sulfur-carrier protein] + [Enzyme]-cysteine + Acceptor (R07461, EC 2.8.1.4). Catalysed by tRNA uracil 4-sulfurtransferase: Geoth_0864.
3) New starting compound: Glycine => Iminoglycine. Glycine + Oxygen <=> Iminoglycine + Hydrogen peroxide (R07463, EC 1.4.3.19). Catalysed by glycine oxidase: Geoth_3206.
4) 1-Deoxy-D-xylulose 5-phosphate + Iminoglycine + Thiocarboxy-[sulfur-carrier protein] => 2-[(2R,5Z)-2-Carboxy-4-methylthiazol-5(2H)-ylidene]ethyl phosphate. 1-Deoxy-D-xylulose 5-phosphate + Iminoglycine + Thiocarboxy-[sulfur-carrier protein] <=> 2-[(2R,5Z)-2-Carboxy-4-methylthiazol-5(2H)-ylidene]ethyl phosphate + Sulfur-carrier protein + 2 H2O (R10247, EC 2.8.1.10). Catalysed by thiazole synthase: Geoth_3204.
5) 2-[(2R,5Z)-2-Carboxy-4-methylthiazol-5(2H)-ylidene]ethyl phosphate <=> 2-(2-Carboxy-4-methylthiazol-5-yl)ethyl phosphate (R09977, EC 5.3.99.10). Catalysed by thiazole tautomerase (transcriptional regulator TenI): Geoth_3207.
6) New starting compound: Aminoimidazole ribotide => 4-Amino-2-methyl-5-(phosphooxymethyl)pyrimidine. Aminoimidazole ribotide + S-Adenosyl-L-methionine <=> 4-Amino-2-methyl-5-(phosphooxymethyl)pyrimidine + 5'-Deoxyadenosine + L-Methionine + Formate + CO (R03472, EC 4.1.99.17). Catalysed by phosphomethylpyrimidine synthase: Geoth_3498.
7) 4-Amino-2-methyl-5-(phosphooxymethyl)pyrimidine => 4-Amino-5-hydroxymethyl-2-methylpyrimidine diphosphate. ATP + 4-Amino-2-methyl-5-(phosphooxymethyl)pyrimidine <=> ADP + 4-Amino-5-hydroxymethyl-2-methylpyrimidine diphosphate (R04509, EC 2.7.4.7). Catalysed by hydroxymethylpyrimidine/phosphomethylpyrimidine kinase: Geoth_1690.
8) 4-Amino-5-hydroxymethyl-2-methylpyrimidine diphosphate + 2-(2-Carboxy-4-methylthiazol-5-yl)ethyl phosphate => Thiamin monophosphate. 4-Amino-5-hydroxymethyl-2-methylpyrimidine diphosphate + 2-(2-Carboxy-4-methylthiazol-5-yl)ethyl phosphate <=> Thiamin monophosphate + Diphosphate + CO2 (R10712, EC 2.5.1.3). Catalysed by thiamine-phosphate pyrophosphorylase: Geoth_1691.
9) Thiamin monophosphate => Thiamin diphosphate. Reaction R00617. No gene is listed for this step.

Cobalamin biosynthesis, aerobic, uroporphyrinogen III => precorrin 2 => cobyrinate a,c-diamide (module M00925, partly present):
1) Uroporphyrinogen III => Precorrin 2. Reaction R03194 (Geoth_2167, Geoth_3461), as in step 6 of module M00846.
2) Precorrin 2 => Precorrin 3A. S-Adenosyl-L-methionine + Precorrin 2 <=> S-Adenosyl-L-homocysteine + Precorrin 3A + H+ (R03948, EC 2.1.1.130). Catalysed by precorrin-2/cobalt-factor-2 C20-methyltransferase: Geoth_2173.
3) Precorrin 3A => Precorrin 3B. Reaction R05217. No gene is listed for this step.
4) Precorrin 3B => Precorrin 4. Reaction R05180. No gene is listed for this step.
5) Precorrin 4 => Precorrin 5. S-Adenosyl-L-methionine + Precorrin 4 <=> S-Adenosyl-L-homocysteine + Precorrin 5 (R05181, EC 2.1.1.133). Catalysed by precorrin-4/cobalt-precorrin-4 C11-methyltransferase: Geoth_2172.
6) Precorrin 5 => Precorrin 6X. Reaction R05219. No gene is listed for this step.
7) Precorrin 6X => Precorrin 6Y. Precorrin 6Y + NADP+ <=> Precorrin 6X + NADPH + H+ (R05150, EC 1.3.1.54). Catalysed by precorrin-6A/cobalt-precorrin-6A reductase: Geoth_2177.
8) Precorrin 6Y => Precorrin 8X. 2 S-Adenosyl-L-methionine + Precorrin 6Y <=> 2 S-Adenosyl-L-homocysteine + Precorrin 8X + CO2 (R05149, EC 2.1.1.132). Catalysed by precorrin-6B C5,15-methyltransferase / cobalt-precorrin-6B C5,C15-methyltransferase: Geoth_2174.
9) Precorrin 8X <=> Hydrogenobyrinate (R05177, EC 5.4.99.61). Catalysed by precorrin-8X/cobalt-precorrin-8 methylmutase: Geoth_2176.
10) Hydrogenobyrinate => Hydrogenobyrinate a,c diamide. Hydrogenobyrinate + 2 L-Glutamine + 2 ATP + 2 H2O <=> Hydrogenobyrinate a,c diamide + 2 Orthophosphate + 2 L-Glutamate + 2 ADP (R05224, EC 6.3.5.9). Catalysed by cobyrinic acid a,c-diamide synthase: Geoth_2170.
11) Hydrogenobyrinate a,c diamide => Cob(II)yrinate a,c diamide. Reaction R05227. No gene is listed for this step.

De novo pyrimidine biosynthesis, glutamine (+ PRPP) => UMP (module M00051, partly present):
1) L-Glutamine => Carbamoyl phosphate. 2 ATP + L-Glutamine + HCO3- + H2O <=> 2 ADP + Orthophosphate + L-Glutamate + Carbamoyl phosphate (R00575, EC 6.3.5.5). Catalysed by carbamoyl-phosphate synthase large subunit: Geoth_2771, Geoth_3068; carbamoyl-phosphate synthase small subunit: Geoth_2772, Geoth_3069.
2) Carbamoyl phosphate => N-Carbamoyl-L-aspartate. Carbamoyl phosphate + L-Aspartate <=> Orthophosphate + N-Carbamoyl-L-aspartate (R01397, EC 2.1.3.2). Catalysed by aspartate carbamoyltransferase catalytic subunit: Geoth_2774.
3) N-Carbamoyl-L-aspartate => (S)-Dihydroorotate. (S)-Dihydroorotate + H2O <=> N-Carbamoyl-L-aspartate (R01993, EC 3.5.2.3). Catalysed by dihydroorotase: Geoth_2773.
4) (S)-Dihydroorotate => Orotate. (S)-Dihydroorotate + NAD+ <=> Orotate + H+ + NADH (R01869, EC 1.3.1.14). Catalysed by dihydroorotate dehydrogenase electron transfer subunit: Geoth_2770; dihydroorotate dehydrogenase (NAD+) catalytic subunit: Geoth_2769.
5) Orotate + 5-Phospho-alpha-D-ribose 1-diphosphate => Orotidine 5'-phosphate. Orotidine 5'-phosphate + Diphosphate <=> Orotate + 5-Phospho-alpha-D-ribose 1-diphosphate (R01870, EC 2.4.2.10). Catalysed by orotate phosphoribosyltransferase: Geoth_2767.
6) Orotidine 5'-phosphate => UMP. Orotidine 5'-phosphate <=> UMP + CO2 (R00965, EC 4.1.1.23). Catalysed by orotidine-5'-phosphate decarboxylase: Geoth_2768.

Further reactions:
2-Methoxy-6-all-trans-polyprenyl-1,4-benzoquinol => 5-Methoxy-2-methyl-3-(all-trans-polyprenyl)benzene-1,4-diol. S-Adenosyl-L-methionine + 2-Methoxy-6-all-trans-polyprenyl-1,4-benzoquinol <=> S-Adenosyl-L-homocysteine + 5-Methoxy-2-methyl-3-(all-trans-polyprenyl)benzene-1,4-diol (R09737, EC 2.1.1.201). Catalysed by demethylmenaquinone methyltransferase / 2-methoxy-6-polyprenyl-1,4-benzoquinol methylase: Geoth_1459.
L-Formylkynurenine => L-Kynurenine. L-Formylkynurenine + H2O <=> Formate + L-Kynurenine (R01959, EC 3.5.1.9). Catalysed by arylformamidase: Geoth_1334.
D-Fructose 6-phosphate => D-Mannose 6-phosphate. D-Mannose 6-phosphate <=> D-Fructose 6-phosphate (R00772, EC 5.3.1.8). Catalysed by mannose-6-phosphate isomerase: Geoth_3905.
D-Mannose 1-phosphate => GDP-mannose. GTP + D-Mannose 1-phosphate <=> Diphosphate + GDP-mannose (R00885, EC 2.7.7.13). Catalysed by mannose-1-phosphate guanylyltransferase: Geoth_2084.
Glycine => 5-Aminolevulinate. Succinyl-CoA + Glycine <=> 5-Aminolevulinate + CoA + CO2 (R00830, EC 2.3.1.37). Catalysed by 5-aminolevulinate synthase: Geoth_4012.
D-Glucose 1-phosphate => UDP-glucose. UTP + D-Glucose 1-phosphate <=> Diphosphate + UDP-glucose (R00289, EC 2.7.7.9). Catalysed by UTP--glucose-1-phosphate uridylyltransferase: Geoth_3772.
UDP-glucose => UDP-glucuronate. UDP-glucose + H2O + 2 NAD+ <=> UDP-glucuronate + 2 NADH + 2 H+ (R00286, EC 1.1.1.22). Catalysed by UDPglucose 6-dehydrogenase: Geoth_2067, Geoth_3738.
2-Oxo-3-hydroxy-4-phosphobutanoate <=> O-Phospho-4-hydroxy-L-threonine. O-Phospho-4-hydroxy-L-threonine + 2-Oxoglutarate <=> 2-Oxo-3-hydroxy-4-phosphobutanoate + L-Glutamate (R05085, EC 2.6.1.52). Catalysed by phosphoserine aminotransferase: Geoth_3179.
Thiamin monophosphate => Thiamine. Thiamin monophosphate + H2O <=> Thiamine + Orthophosphate (R02135, EC 3.1.3.1). Catalysed by alkaline phosphatase: Geoth_2316, Geoth_3417.
Thiamine => Thiamin diphosphate. ATP + Thiamine <=> AMP + Thiamin diphosphate (R00619, EC 2.7.6.2). Catalysed by thiamine pyrophosphokinase: Geoth_2741.
(2R)-O-Phospho-3-sulfolactate => (2R)-3-Sulfolactate. (2R)-O-Phospho-3-sulfolactate + H2O <=> (2R)-3-Sulfolactate + Orthophosphate (R05789, EC 3.1.3.71). Catalysed by 2-phosphosulfolactate phosphatase: Geoth_2886.
3-Aminopropanal => beta-Alanine. 3-Aminopropanal + NAD+ + H2O <=> beta-Alanine + NADH + H+ (R00904, EC 1.2.1.3). Catalysed by aldehyde dehydrogenase (NAD+): Geoth_1583, Geoth_2974.
8-Amino-7-(carboxyamino)nonanoate => Dethiobiotin. 8-Amino-7-(carboxyamino)nonanoate + ATP <=> Dethiobiotin + ADP + Orthophosphate (R12934, EC 6.3.3.3). Catalysed by dethiobiotin synthetase: Geoth_0551.
[Lipoyl-carrier protein E2]-N6-octanoyl-L-lysine => Enzyme N6-(dihydrolipoyl)lysine. [Lipoyl-carrier protein E2]-N6-octanoyl-L-lysine + [Fe-S] cluster scaffold protein carrying a [4Fe-4S]2+ cluster + 2 S-Adenosyl-L-methionine + 2 Reduced [2Fe-2S] ferredoxin + 8 H+ <=> Enzyme N6-(dihydrolipoyl)lysine + [Fe-S] cluster scaffold protein + 2 Hydrogen sulfide + 4 Fe2+ + 2 L-Methionine + 2 5'-Deoxyadenosine + 2 Oxidized [2Fe-2S] ferredoxin (R12423, EC 2.8.1.8). Catalysed by lipoyl synthase: Geoth_0589.
Fe-coproporphyrin III => Heme. Fe-coproporphyrin III + 2 S-Adenosyl-L-methionine <=> Heme + 2 CO2 + 2 5'-Deoxyadenosine + 2 L-Methionine (R12002, EC 1.3.98.6). Catalysed by AdoMet-dependent heme synthase: Geoth_2413, Geoth_3086.
D-Ribose 5-phosphate + D-Glyceraldehyde 3-phosphate + L-Glutamine => Pyridoxal phosphate. D-Ribose 5-phosphate + D-Glyceraldehyde 3-phosphate + L-Glutamine <=> Pyridoxal phosphate + L-Glutamate + 3 H2O + Orthophosphate (R10089, EC 4.3.3.6). Catalysed by pyridoxal 5'-phosphate synthase pdxS subunit: Geoth_0032; pyridoxal 5'-phosphate synthase pdxT subunit: Geoth_0033.
4-Amino-4-deoxychorismate => 4-Aminobenzoate. 4-Amino-4-deoxychorismate <=> 4-Aminobenzoate + Pyruvate (R05553, EC 4.1.3.38). Catalysed by 4-amino-4-deoxychorismate lyase: Geoth_0091.
Phylloquinone => Phylloquinol. Phylloquinone + NADH + H+ <=> Phylloquinol + NAD+ (R03816, EC 1.6.5.2). Catalysed by NAD(P)H dehydrogenase (quinone): Geoth_3302; NAD(P)H dehydrogenase (quinone): Geoth_2428.
Heme => Heme O. Heme + H2O + trans,trans-Farnesyl diphosphate <=> Heme O + Diphosphate (R07411, EC 2.5.1.141). Catalysed by heme o synthase: Geoth_2835.
Heme O => Heme A. Heme O + H2O + 2 Acceptor <=> Heme A + 2 Reduced acceptor (R07412, EC 1.17.99.9). Catalysed by heme a synthase: Geoth_2836.
GTP => 7,8-Dihydroneopterin 3'-triphosphate. GTP + H2O <=> 7,8-Dihydroneopterin 3'-triphosphate + Formate (R00424, EC 3.5.4.16). Catalysed by GTP cyclohydrolase IA: Geoth_1456.
7,8-Dihydroneopterin 3'-triphosphate => 6-Pyruvoyltetrahydropterin. 7,8-Dihydroneopterin 3'-triphosphate <=> 6-Pyruvoyltetrahydropterin + Triphosphate (R04286, EC 4.2.3.12). Catalysed by 6-pyruvoyltetrahydropterin/6-carboxytetrahydropterin synthase: Geoth_2918.
4-Methyl-5-(2-phosphooxyethyl)thiazole + 4-Amino-5-hydroxymethyl-2-methylpyrimidine diphosphate => Thiamin monophosphate. 4-Amino-5-hydroxymethyl-2-methylpyrimidine diphosphate + 4-Methyl-5-(2-phosphooxyethyl)thiazole <=> Diphosphate + Thiamin monophosphate (R03223, EC 2.5.1.3). Catalysed by thiamine-phosphate pyrophosphorylase: Geoth_1691.
Menaquinone => Menaquinol. Menaquinone + H+ + NADH <=> Menaquinol + NAD+ (R02964, EC 1.6.5.2). Catalysed by NAD(P)H dehydrogenase (quinone): Geoth_3302; NAD(P)H dehydrogenase (quinone): Geoth_2428.
NAD+ => NADP+. ATP + NAD+ <=> ADP + NADP+ (R00104, EC 2.7.1.23). Catalysed by NAD+ kinase: Geoth_0868, Geoth_3035.
Dihydrofolate <=> Folate. Dihydrofolate + NAD+ <=> Folate + NADH + H+ (R02235, EC 1.5.1.3). Catalysed by dihydrofolate reductase: Geoth_2130.
Folate => Tetrahydrofolate. Tetrahydrofolate + 2 NAD+ <=> Folate + 2 NADH + 2 H+ (R00937, EC 1.5.1.3). Catalysed by dihydrofolate reductase: Geoth_2130.
Tetrahydrofolate <=> THF-L-glutamate. ATP + Tetrahydrofolate + L-Glutamate <=> ADP + Orthophosphate + THF-L-glutamate (R00942, EC 6.3.2.17). Catalysed by dihydrofolate synthase / folylpolyglutamate synthase: Geoth_1003.
Folate => Tetrahydrofolate. Tetrahydrofolate + 2 NADP+ <=> Folate + 2 NADPH + 2 H+ (R00940, EC 1.5.1.3). Catalysed by dihydrofolate reductase: Geoth_2130.
Dihydrofolate <=> Folate. Dihydrofolate + NADP+ <=> Folate + NADPH + H+ (R02236, EC 1.5.1.3). Catalysed by dihydrofolate reductase: Geoth_2130.
UDP-glucuronate <=> UDP-D-galacturonate (R01385, EC 5.1.3.6). Catalysed by UDP-glucuronate 4-epimerase: Geoth_0958, Geoth_2066.
Thiamine => 5-(2-Hydroxyethyl)-4-methylthiazole + 4-Amino-5-hydroxymethyl-2-methylpyrimidine. Thiamine + H2O <=> 4-Amino-5-hydroxymethyl-2-methylpyrimidine + 5-(2-Hydroxyethyl)-4-methylthiazole + H+ (R02133, EC 3.5.99.2). Catalysed by thiaminase (transcriptional activator TenA): Geoth_3211.
4-Amino-5-hydroxymethyl-2-methylpyrimidine => 4-Amino-2-methyl-5-(phosphooxymethyl)pyrimidine. ATP + 4-Amino-5-hydroxymethyl-2-methylpyrimidine <=> ADP + 4-Amino-2-methyl-5-(phosphooxymethyl)pyrimidine (R03471, EC 2.7.1.49). Catalysed by hydroxymethylpyrimidine/phosphomethylpyrimidine kinase: Geoth_1690.
5-(2-Hydroxyethyl)-4-methylthiazole => 4-Methyl-5-(2-phosphooxyethyl)thiazole. ATP + 5-(2-Hydroxyethyl)-4-methylthiazole <=> ADP + 4-Methyl-5-(2-phosphooxyethyl)thiazole (R04448, EC 2.7.1.50). Catalysed by hydroxyethylthiazole kinase: Geoth_1689.
Enzyme N6-(dihydrolipoyl)lysine <=> Enzyme N6-(lipoyl)lysine. Enzyme N6-(dihydrolipoyl)lysine + NAD+ <=> Enzyme N6-(lipoyl)lysine + NADH + H+ (R07618, EC 1.8.1.4). Catalysed by dihydrolipoyl dehydrogenase: Geoth_1307, Geoth_1598, Geoth_2860.
Pyridoxal <=> Pyridoxal phosphate. ATP + Pyridoxal <=> ADP + Pyridoxal phosphate (R00174, EC 2.7.1.35). Catalysed by pyridoxine kinase: Geoth_3884.
L-Methionine => S-Adenosyl-L-methionine. Orthophosphate + Diphosphate + S-Adenosyl-L-methionine <=> ATP + L-Methionine + H2O (R00177, EC 2.5.1.6). Catalysed by S-adenosylmethionine synthetase: Geoth_0812.
Nicotinate => Nicotinate D-ribonucleotide. Nicotinate D-ribonucleotide + Diphosphate + ADP + Orthophosphate <=> Nicotinate + 5-Phospho-alpha-D-ribose 1-diphosphate + ATP + H2O + H+ (R01724, EC 6.3.4.21). Catalysed by nicotinate phosphoribosyltransferase: Geoth_2191.
Cob(I)alamin => Cobamide coenzyme. ATP + Cob(I)alamin <=> Triphosphate + Cobamide coenzyme (R01492, EC 2.5.1.17). Catalysed by cob(I)alamin adenosyltransferase: Geoth_1407; cob(I)alamin adenosyltransferase: Geoth_2166.
Pyridoxine <=> Pyridoxine phosphate. ATP + Pyridoxine <=> ADP + Pyridoxine phosphate (R01909, EC 2.7.1.35). Catalysed by pyridoxine kinase: Geoth_3884.
L-Cysteine => [Enzyme]-S-sulfanylcysteine. [Enzyme]-cysteine + L-Cysteine <=> [Enzyme]-S-sulfanylcysteine + L-Alanine (R07460, EC 2.8.1.7). Catalysed by cysteine desulfurase: Geoth_0863, Geoth_1038, Geoth_1073.
7,8-Dihydrobiopterin => Tetrahydrobiopterin. Tetrahydrobiopterin + NADP+ <=> 7,8-Dihydrobiopterin + NADPH + H+ (R11765, EC 1.5.1.3). Catalysed by dihydrofolate reductase: Geoth_2130.
THF-polyglutamate <=> THF-polyglutamate. ATP + THF-polyglutamate(n) + L-Glutamate <=> ADP + Orthophosphate + THF-polyglutamate(n+1) (R04241, EC 6.3.2.17). Catalysed by dihydrofolate synthase / folylpolyglutamate synthase: Geoth_1003.

Modules complete in this genome:
Riboflavin biosynthesis, plants and bacteria, GTP => riboflavin/FMN/FAD (M00125)
Tetrahydrofolate biosynthesis, GTP => THF (M00126)
Adenine ribonucleotide biosynthesis, IMP => ADP,ATP (M00049)
Pyrimidine ribonucleotide biosynthesis, UMP => UDP/UTP,CDP/CTP (M00052)
C1-unit interconversion, prokaryotes (M00140)
NAD biosynthesis, aspartate => quinolinate => NAD (M00115)
Menaquinone biosynthesis, chorismate (+ polyprenyl-PP) => menaquinol (M00116)
Pantothenate biosynthesis, valine/L-aspartate => pantothenate (M00119)
Coenzyme A biosynthesis, pantothenate => CoA (M00120)
Cobalamin biosynthesis, cobyrinate a,c-diamide => cobalamin (M00122)
Biotin biosynthesis, pimeloyl-ACP/CoA => biotin (M00123)
Siroheme biosynthesis, glutamyl-tRNA => siroheme (M00846)
Lipoic acid biosynthesis, animals and bacteria, octanoyl-ACP => dihydrolipoyl-H => dihydrolipoyl-E2 (M00883)
Molybdenum cofactor biosynthesis, GTP => molybdenum cofactor (M00880)
Heme biosynthesis, bacteria, glutamyl-tRNA => coproporphyrin III => heme (M00926)
Pyridoxal phosphate biosynthesis, R5P + glyceraldehyde-3P + glutamine => pyridoxal-P (M00916)
